Fatty acid elongation in Thermovibrio ammonificans (strain DSM 15698 / JCM 12110 / HB-1)
Subsystem of Path2Models BMID000000141844, a genome-scale metabolic model of Thermovibrio ammonificans (strain DSM 15698 / JCM 12110 / HB-1). It holds 1 reaction and 1 gene.
The model assigns no subsystems; reactions are grouped by the KEGG pathway of their KEGG reaction, so a group may be only a fragment of its pathway. Arrows are two-way because the pipeline did not curate directions.

1. Palmitoyl-CoA hydrolase, EC 3.1.2.2, 3.1.2.22
   H2O + palmitoyl-CoA <=> H(+) + palmitate + CoA  (intracellular)
   Genes: Theam_1265
   KEGG R01274